SRR9220717.asm1 (Gibbons-Lab/2021_microbiome_course_data): Alanine and Aspartate Metabolism
Organism: an organism or community that the file does not name
10 reactions and 19 genes.
The model file names no subsystems; reactions are grouped by the subsystem or pathway that their identifiers have in BiGG, VMH, KEGG or MetaCyc, so a group may be only a fragment of its pathway.

- L-Alanine ⇌ D-Alanine in the cytosol. Alanine racemase (EC 5.1.1.1), encoded by k141_118_47 or k141_141_27 or k141_54_53. Rhea 20249, 20250; KEGG R00401; MetaNetX MNXR95693.
- D-Alanine + Flavin adenine dinucleotide oxidized + H2O → Flavin adenine dinucleotide reduced + Ammonium + Pyruvate in the cytosol. D-Amino acid dehydrogenase (EC 1.4.99.1), encoded by k141_54_54. MetaNetX MNXR97073.
- 2-Oxoglutarate + L-Alanine ⇌ L-Glutamate + Pyruvate in the cytosol. L-alanine transaminase (EC 2.6.1.2), encoded by k141_136_18 or k141_136_93 or k141_212_132. Rhea 19453, 19454; KEGG R00258; MetaNetX MNXR95698.
- 2-Oxoglutarate + L-Aspartate ⇌ L-Glutamate + Oxaloacetate in the cytosol. Aspartate transaminase (EC 2.6.1.1), encoded by k141_118_48 or k141_136_18 or k141_136_93 or k141_212_132 or k141_215_11 or k141_217_130 or k141_30_128. Rhea 21824, 21825; KEGG R00355; MetaNetX MNXR96079.
- L-Asparagine + H2O → L-Aspartate + Ammonium in the periplasm. L-asparaginase (EC 3.5.1.1, 3.5.1.38, 3.5.5.4), encoded by k141_141_18 or k141_215_155. Rhea 21016, 21017; KEGG R00485; MetaNetX MNXR96056.
- L-Asparagine + H2O → L-Aspartate + Ammonium in the cytosol. L-asparaginase (EC 3.5.1.1, 3.5.1.38, 3.5.5.4), encoded by k141_102_41 or k141_141_18 or k141_215_155 or k141_217_27. Rhea 21016, 21017; KEGG R00485; MetaNetX MNXR96056.
- L-Aspartate + ATP + L-Glutamine + H2O → AMP + L-Asparagine + L-Glutamate + H+ + Diphosphate in the cytosol. Asparagine synthase (glutamine-hydrolysing) (EC 6.3.5.4), encoded by k141_102_41 or k141_212_71. Rhea 12228, 12229; KEGG R00578; MetaNetX MNXR96059.
- L-Aspartate + ATP + Ammonium → AMP + L-Asparagine + H+ + Diphosphate in the cytosol. Asparagine synthetase (EC 6.3.1.1, 6.3.5.4), encoded by k141_112_79 or k141_141_18 or k141_212_71. Rhea 11372, 11373; KEGG R00483; MetaNetX MNXR96060.
- L-Aspartate + H2O + O2 → Hydrogen peroxide + Ammonium + Oxaloacetate in the cytosol. L-aspartate oxidase (EC 1.4.3.16, 1.4.3.2), encoded by k141_0_126. Rhea 19025, 19026; KEGG R00357; MetaNetX MNXR96088.
- L-Aspartate → Fumarate + Ammonium in the cytosol. L-aspartase (EC 4.3.1.1), encoded by k141_118_130. Rhea 16601, 16602; KEGG R00490; MetaNetX MNXR96099.

Genes: k141_118_47, k141_141_27, k141_54_53, k141_136_18, k141_136_93, k141_212_132, k141_102_41, k141_141_18, k141_215_155, k141_217_27, k141_212_71, k141_112_79, k141_0_126, k141_118_130, k141_118_48, k141_215_11, k141_217_130, k141_30_128, k141_54_54